Degradation of aromatic compounds - Streptomyces argyrophylli
KEGG pathway sarg01220
Organism: Streptomyces argyrophylli (Prokaryotes > Bacteria > Actinomycetota > Streptomyces)
Derived from the reference map by orthology, which does not show that the pathway is active here.
Class: Pathway map

Reactions:
- trans-Cinnamate => cis-3-(3-Carboxyethenyl)-3,5-cyclohexadiene-1,2-diol. trans-Cinnamate + Oxygen + NADH + H+ <=> cis-3-(3-Carboxyethenyl)-3,5-cyclohexadiene-1,2-diol + NAD+ (R06783, EC 1.14.12.19). Catalysed by 3-phenylpropionate/trans-cinnamate dioxygenase ferredoxin reductase component: HKX69_23705, HKX69_25405; 3-phenylpropionate/trans-cinnamate dioxygenase ferredoxin component: HKX69_26475.
- trans-3-Hydroxycinnamate => trans-2,3-Dihydroxycinnamate. trans-3-Hydroxycinnamate + Oxygen + NADH + H+ <=> trans-2,3-Dihydroxycinnamate + H2O + NAD+ (R06787, EC 1.14.13.127). Catalysed by 3-(3-hydroxy-phenyl)propionate hydroxylase: HKX69_06465.
- p-Tolualdehyde => Toluate. p-Tolualdehyde + NADP+ + H2O <=> Toluate + NADPH + H+ (R05289, EC 1.2.1.28). Catalysed by benzaldehyde dehydrogenase (NAD): HKX69_31270.
- 2-Methylbenzaldehyde => o-Toluate. 2-Methylbenzaldehyde + NADP+ + H2O <=> o-Toluate + NADPH + H+ (R05663, EC 1.2.1.28). Catalysed by benzaldehyde dehydrogenase (NAD): HKX69_31270.
- 3-Methylbenzaldehyde => m-Methylbenzoate. 3-Methylbenzaldehyde + NADP+ + H2O <=> m-Methylbenzoate + NADPH + H+ (R05664, EC 1.2.1.28). Catalysed by benzaldehyde dehydrogenase (NAD): HKX69_31270.
- 5-Carboxymethyl-2-hydroxymuconate <=> 5-Carboxy-2-oxohept-3-enedioate (R04379, EC 5.3.3.10). Catalysed by 5-carboxymethyl-2-hydroxymuconate isomerase: HKX69_24785.
- 2-Oxo-2,3-dihydrofuran-5-acetate => 3-Oxoadipate. 2-Oxo-2,3-dihydrofuran-5-acetate + H2O <=> 3-Oxoadipate (R02991, EC 3.1.1.24). Catalysed by 3-oxoadipate enol-lactonase / 4-carboxymuconolactone decarboxylase: pcaD (HKX69_04760), pcaC (HKX69_06155).
- Benzaldehyde => Benzoate. Benzaldehyde + NAD+ + H2O <=> Benzoate + NADH + H+ (R01419, EC 1.2.1.28). Catalysed by benzaldehyde dehydrogenase (NAD): HKX69_31270.
- 3,4-Dihydroxybenzoate => 3-Carboxy-cis,cis-muconate. 3,4-Dihydroxybenzoate + Oxygen <=> 3-Carboxy-cis,cis-muconate (R01631, EC 1.13.11.3). Catalysed by protocatechuate 3,4-dioxygenase, alpha subunit: pcaG (HKX69_04750); protocatechuate 3,4-dioxygenase, beta subunit: pcaH (HKX69_04745).
- 3-Carboxy-cis,cis-muconate => 2-Carboxy-2,5-dihydro-5-oxofuran-2-acetate. 2-Carboxy-2,5-dihydro-5-oxofuran-2-acetate <=> 3-Carboxy-cis,cis-muconate (R03307, EC 5.5.1.2). Catalysed by 3-carboxy-cis,cis-muconate cycloisomerase: pcaB (HKX69_04755).
- 2-Carboxy-2,5-dihydro-5-oxofuran-2-acetate => 2-Oxo-2,3-dihydrofuran-5-acetate. 2-Carboxy-2,5-dihydro-5-oxofuran-2-acetate <=> 2-Oxo-2,3-dihydrofuran-5-acetate + CO2 (R03470, EC 4.1.1.44). Catalysed by 3-oxoadipate enol-lactonase / 4-carboxymuconolactone decarboxylase: pcaD, pcaC.
- 4-Hydroxybenzoate => 3,4-Dihydroxybenzoate. 4-Hydroxybenzoate + Oxygen + NADPH + H+ <=> 3,4-Dihydroxybenzoate + NADP+ + H2O (R01298, EC 1.14.13.2). Catalysed by p-hydroxybenzoate 3-monooxygenase: HKX69_20420, HKX69_29705.
- 3-Hydroxybenzaldehyde => 3-Hydroxybenzoate. 3-Hydroxybenzaldehyde + NAD+ + H2O <=> 3-Hydroxybenzoate + NADH + H+ (R07667, EC 1.2.1.28). Catalysed by benzaldehyde dehydrogenase (NAD): HKX69_31270.
- Phenol => 4-Hydroxybenzoate. 4-Hydroxybenzoate <=> Phenol + CO2 (R01238, EC 4.1.1.61). Catalysed by flavin prenyltransferase: HKX69_14675.
- Adipate semialdehyde => Adipate. Adipate semialdehyde + NADP+ + H2O <=> Adipate + NADPH + H+ (R05099, EC 1.2.1.4). Catalysed by NADP-dependent aldehyde dehydrogenase: HKX69_26700.
- 2,4-Dichlorophenol => 3,5-Dichlorocatechol. 2,4-Dichlorophenol + Oxygen + NADPH + H+ <=> 3,5-Dichlorocatechol + NADP+ + H2O (R03997, EC 1.14.13.20). Catalysed by 2,4-dichlorophenol 6-monooxygenase: HKX69_01025.
- 4-Chlorophenol => 4-Chlorocatechol. 4-Chlorophenol + Oxygen + NADPH + H+ <=> 4-Chlorocatechol + NADP+ + H2O (R05441, EC 1.14.13.20). Catalysed by 2,4-dichlorophenol 6-monooxygenase: HKX69_01025.
- 3-(3-Hydroxyphenyl)propanoic acid => 3-(2,3-Dihydroxyphenyl)propanoate. 3-(3-Hydroxyphenyl)propanoic acid + Oxygen + NADH + H+ <=> 3-(2,3-Dihydroxyphenyl)propanoate + H2O + NAD+ (R06786, EC 1.14.13.127). Catalysed by 3-(3-hydroxy-phenyl)propionate hydroxylase: HKX69_06465.
- Phenylpropanoate => cis-3-(Carboxy-ethyl)-3,5-cyclo-hexadiene-1,2-diol. Phenylpropanoate + Oxygen + NADH + H+ <=> cis-3-(Carboxy-ethyl)-3,5-cyclo-hexadiene-1,2-diol + NAD+ (R06782, EC 1.14.12.19). Catalysed by 3-phenylpropionate/trans-cinnamate dioxygenase ferredoxin reductase component: HKX69_23705, HKX69_25405; 3-phenylpropionate/trans-cinnamate dioxygenase ferredoxin component: HKX69_26475.
- 1-Hydroxymethylnaphthalene => 1-Naphthaldehyde. 1-Hydroxymethylnaphthalene + NAD+ <=> 1-Naphthaldehyde + NADH + H+ (R06917, EC 1.1.1.1). Catalysed by S-(hydroxymethyl)glutathione dehydrogenase / alcohol dehydrogenase: HKX69_27600; alcohol dehydrogenase, propanol-preferring: HKX69_22155.
- (2-Naphthyl)methanol => 2-Naphthaldehyde. (2-Naphthyl)methanol + NAD+ <=> 2-Naphthaldehyde + NADH + H+ (R06927, EC 1.1.1.1). Catalysed by S-(hydroxymethyl)glutathione dehydrogenase / alcohol dehydrogenase: HKX69_27600; alcohol dehydrogenase, propanol-preferring: HKX69_22155.
